Riboflavin metabolism in Burkholderia pseudomallei (strain 1710b)
Subsystem of Path2Models BMID000000141029, a genome-scale metabolic model of Burkholderia pseudomallei (strain 1710b). It holds 16 reactions and 26 genes.
The model assigns no subsystems; reactions are grouped by the KEGG pathway of their KEGG reaction, so a group may be only a fragment of its pathway. Arrows are two-way because the pipeline did not curate directions.

- 2 H2O + 2 1,4-benzoquinone <=> 2 hydroquinone + dioxygen in the intracellular. Hydroquinone:oxygen oxidoreductase (EC 1.14.18.1), encoded by BURPS1710b_A0806.
- 5,6-dimethylbenzimidazole + H2O + D-erythrose 4-phosphate(2-) <=> FMNH2 + dioxygen in the intracellular. R09083 (EC 1.14.99.40), encoded by BURPS1710b_3222.
- 2 H(+) + flavin mononucleotide + NADPH <=> FMNH2 + NADP(+) in the intracellular. FMNH2:NADP+ oxidoreductase (EC 1.5.1.-, 1.5.1.29, 1.5.1.38, 1.5.1.39), encoded by BURPS1710b_A0451 or MetaCyc_GBYB_5796_MONOMER or MetaCyc_GBYB_4249_MONOMER.
- 2 H(+) + NADH(2-) + flavin mononucleotide <=> FMNH2 + NAD(+) in the intracellular. FMNH2:NAD+ oxidoreductase (EC 1.5.1.-, 1.5.1.29, 1.5.1.39, 1.5.1.41, 1.5.1.42), encoded by BURPS1710b_A0451 or MetaCyc_GBYB_6094_MONOMER.
- H(+) + 5-amino-6-(5-phospho-D-ribosylamino)uracil + NADPH <=> 5-amino-6-(5-phospho-D-ribitylamino)uracil + NADP(+) in the intracellular. 5-amino-6-(5-phosphoribitylamino)uracil:NADP+ 1'-oxidoreductase (EC 1.1.1.193), encoded by BURPS1710b_3100 or BURPS1710b_A0085 or MetaCyc_GBYB_3883_MONOMER or MetaCyc_GBYB_3100_MONOMER.
- 5-amino-6-(D-ribitylamino)uracil + phosphate <=> 5-amino-6-(5-phospho-D-ribitylamino)uracil + H2O in the intracellular. R07280 (EC 3.1.3.-), no gene assigned.
- H(+) + ATP + flavin mononucleotide <=> diphosphate(3-) + FAD in the intracellular. ATP:FMN adenylyltransferase (EC 2.7.7.2), encoded by BURPS1710b_1124 or MetaCyc_GBYB_1124_MONOMER.
- 3 H2O + GTP <=> 2 H(+) + diphosphate(3-) + formate + 2,5-diamino-4-hydroxy-6-(5-phosphonatoribosylamino)pyrimidine(3-) in the intracellular. GTP 7,8-8,9-dihydrolase (diphosphate-forming) (EC 3.5.4.25), encoded by BURPS1710b_3102 or BURPS1710b_A0081 or BURPS1710b_A2481 or MetaCyc_GBYB_4639_MONOMER or MetaCyc_GBYB_3879_MONOMER or MetaCyc_GBYB_6279_MONOMER or MetaCyc_GBYB_3102_MONOMER.
- H(+) + H2O + 2,5-diamino-4-hydroxy-6-(5-phosphonatoribosylamino)pyrimidine(3-) <=> NH4(+) + 5-amino-6-(5-phospho-D-ribosylamino)uracil in the intracellular. 2,5-Diamino-6-hydroxy-4-(5-phosphoribosylamino)-pyrimidine 2-aminohydrolase (EC 3.5.4.26), encoded by BURPS1710b_3100 or BURPS1710b_A0085 or MetaCyc_GBYB_3100_MONOMER.
- H(+) + 1-deoxy-L-glycero-tetrulose 4-phosphate + formate <=> D-ribulose 5-phosphate(2-) in the intracellular. D-ribulose 5-phosphate formate-lyase (L-3,4-dihydroxybutan-2-one 4-phosphate-forming) (EC 4.1.99.12), encoded by BURPS1710b_0895 or BURPS1710b_3102 or MetaCyc_GBYB_895_MONOMER.
- H2O + flavin mononucleotide <=> riboflavin + phosphate in the intracellular. riboflavin-5-phosphate phosphohydrolase (acid optimum) (EC 3.1.3.-, 3.1.3.2), encoded by BURPS1710b_1804.
- H(+) + flavin mononucleotide + ADP <=> riboflavin + ATP in the intracellular. ATP:riboflavin 5'-phosphotransferase (EC 2.7.1.26), encoded by BURPS1710b_1124 or MetaCyc_GBYB_1124_MONOMER.
- H(+) + riboflavin + 5-amino-6-(D-ribitylamino)uracil <=> H(+) + 2 6,7-dimethyl-8-(1-D-ribityl)lumazine in the intracellular. 6,7-Dimethyl-8-(1-D-ribityl)lumazine:6,7-dimethyl-8-(1-D-ribityl)lumazine 2,3-butanediyltransferase (EC 2.5.1.9), encoded by BURPS1710b_3101 or MetaCyc_GBYB_3101_MONOMER or MetaCyc_GBYB_3103_MONOMER.
- H(+) + 6,7-dimethyl-8-(1-D-ribityl)lumazine + 2 H2O + phosphate <=> H(+) + 1-deoxy-L-glycero-tetrulose 4-phosphate + 5-amino-6-(D-ribitylamino)uracil in the intracellular. 5-amino-6-(D-ribitylamino)uracil butanedionetransferase (EC 2.5.1.78, 2.5.1.9), encoded by BURPS1710b_3103 or MetaCyc_GBYB_3103_MONOMER.
- H(+) + CDP + flavin mononucleotide <=> riboflavin + CTP(3-) in the intracellular. CTP:riboflavin 5'-phosphotransferase (EC 2.7.1.161), encoded by BURPS1710b_1124.
- 3 H2O + GTP <=> 2 H(+) + 2-amino-5-formylamino-6-(1-D-ribosylamino)pyrimidin-4(3H)-one 5'-phosphate + 2 phosphate in the intracellular. GTP 8,9-hydrolase (phosphate-forming) (EC 3.5.4.29), encoded by MetaCyc_GBYB_4639_MONOMER.

Genes: BURPS1710b_0895, BURPS1710b_3102, MetaCyc_GBYB_895_MONOMER, BURPS1710b_A0806, BURPS1710b_1124, MetaCyc_GBYB_1124_MONOMER, BURPS1710b_1804, BURPS1710b_A0081, BURPS1710b_A2481, MetaCyc_GBYB_4639_MONOMER, MetaCyc_GBYB_3879_MONOMER, MetaCyc_GBYB_6279_MONOMER, MetaCyc_GBYB_3102_MONOMER, BURPS1710b_3100, BURPS1710b_A0085, MetaCyc_GBYB_3100_MONOMER, MetaCyc_GBYB_3883_MONOMER, BURPS1710b_3103, MetaCyc_GBYB_3103_MONOMER, BURPS1710b_3101, MetaCyc_GBYB_3101_MONOMER, BURPS1710b_A0451, MetaCyc_GBYB_5796_MONOMER, MetaCyc_GBYB_4249_MONOMER, BURPS1710b_3222, MetaCyc_GBYB_6094_MONOMER